Model Exported from COBRA Toolbox (emilpaulitz/PCM): MetaCyc:heme b biosynthesis I (aerobic)
Organism: an organism or community that the file does not name
9 reactions and 7 genes.

1. coproporphyrinogen III oxidase d0 (CPPGO_h_EXP_1), EC 1.3.3.3
   O2, oxygen + 2 H+, proton + Coproporphyrinogen_III + 0.639149 prot_G00358 → 2 H2O, water + Protoporphyrinogen_IX + 2 CO2, carbon dioxide  (chloroplast)
   Genes: ATTaz_0_1G12340
   Rhea 18257, 18258; KEGG R03220; MetaNetX MNXR96880

2. protoporphyrinogen-IX:oxygen oxidoreductase (R03222), EC 1.3.3.4
   3 O2, oxygen + Protoporphyrinogen_IX + 2.22153 prot_G00993 → 3 Hydrogen peroxide + Protoporphyrin  (chloroplast)
   Genes: ATTaz_0_4G11980
   Rhea 25576, 25577; KEGG R03222; MetaNetX MNXR195547

3. protoheme ferro-lyase (protoporphyrin-forming) (R00310_EXP_1), EC 4.98.1.1
   Protoporphyrin + Fe2+ + 183.091 prot_O04921 → Heme + 2 H+, proton  (chloroplast)
   Genes: At2g30390
   Rhea 22584, 22585; KEGG R00310; MetaNetX MNXR99471

4. protoheme ferro-lyase (protoporphyrin-forming) (reversible) (R00310_REV_EXP_1), EC 4.98.1.1
   Heme + 2 H+, proton + 0.0271164 prot_O04921 → Protoporphyrin + Fe2+  (chloroplast)
   Genes: At2g30390
   Rhea 22584, 22585; KEGG R00310; MetaNetX MNXR99471

5. protoheme ferro-lyase (protoporphyrin-forming) (R00310_EXP_2), EC 4.98.1.1
   Protoporphyrin + Fe2+ + 40.071 prot_P42043 → Heme + 2 H+, proton  (chloroplast)
   Genes: At5g26030
   Rhea 22584, 22585; KEGG R00310; MetaNetX MNXR99471

6. protoheme ferro-lyase (protoporphyrin-forming) (reversible) (R00310_REV_EXP_2), EC 4.98.1.1
   Heme + 2 H+, proton + 0.02492 prot_P42043 → Protoporphyrin + Fe2+  (chloroplast)
   Genes: At5g26030
   Rhea 22584, 22585; KEGG R00310; MetaNetX MNXR99471

7. coproporphyrinogen III oxidase d0 (CPPGO_h_EXP_2), EC 1.3.3.3
   O2, oxygen + 2 H+, proton + Coproporphyrinogen_III + 0.592951 prot_G01176 → 2 H2O, water + Protoporphyrinogen_IX + 2 CO2, carbon dioxide  (chloroplast)
   Genes: ATTaz_0_4G13650
   Rhea 18257, 18258; KEGG R03220; MetaNetX MNXR96880

8. uroporphyrinogen III decarboxylase d0 (UPPD_h_EXP_1), EC 4.1.1.37
   4 H+, proton + Uroporphyrinogen_III + 31.9444 prot_G00593 → Coproporphyrinogen_III + 4 CO2, carbon dioxide  (chloroplast)
   Genes: ATTaz_0_2G39400
   Rhea 19865, 19866; KEGG R03197; MetaNetX MNXR105140

9. uroporphyrinogen III decarboxylase d0 (UPPD_h_EXP_2), EC 4.1.1.37
   4 H+, proton + Uroporphyrinogen_III + 33.8679 prot_G00844 → Coproporphyrinogen_III + 4 CO2, carbon dioxide  (chloroplast)
   Genes: ATTaz_0_3G24130
   Rhea 19865, 19866; KEGG R03197; MetaNetX MNXR105140